One subsystem of PC (cumbof/muODE), a genome-scale metabolic model of an organism or community that the file does not name: 31 reactions and 3 genes.

reaction | equation | compartment | EC | gene rule | PMID
Galactosylglycerol galactohydrolase | H2O + Galactosylglycerol => Glycerol + Galactose | cytosol | 3.2.1.22 | CP102288_1_2036 or CP102288_1_2116 or CP102288_1_2668 | -
3-O-alpha-D-Galactosyl-1D-myo-inositol galactohydrolase | H2O + Galactinol => Galactose + L-Inositol | cytosol | 3.2.1.22 | CP102288_1_2036 or CP102288_1_2116 or CP102288_1_2668 | -
Epimelibiose galactohydrolase | H2O + Epimelibiose => Galactose + D-Mannose | cytosol | 3.2.1.22 | CP102288_1_2036 or CP102288_1_2116 or CP102288_1_2668 | -
Melibiitol galactohydrolase | H2O + Melibiitol => Galactose + Sorbitol | cytosol | 3.2.1.22 | CP102288_1_2036 or CP102288_1_2116 or CP102288_1_2668 | -
D-Galactosyl-D-galactosyl-D-glucosyl-N-acylsphingosine | H2O + D-Galactosyl-D-galactosyl-D-glucosyl-N-acylsphingosine => Galactose + LacCer | cytosol | 3.2.1.22 | CP102288_1_2036 or CP102288_1_2116 or CP102288_1_2668 | -
a-galactosidase (stachyose) | H2O + Stachyose => Galactose + Melitose | cytosol | 3.2.1.22 | CP102288_1_2036 or CP102288_1_2116 or CP102288_1_2668 | -
Raffinose galactohydrolase | H2O + Melitose => Sucrose + Galactose | cytosol | 3.2.1.22 | CP102288_1_2036 or CP102288_1_2116 or CP102288_1_2668 | -
Raffinose galactohydrolase | H2O + Melitose => Sucrose + beta D-Galactose | cytosol | 3.2.1.22 | CP102288_1_2036 or CP102288_1_2116 or CP102288_1_2668 | -
Raffinose galactohydrolase | H2O + Melitose => Sucrose + alpha-D-Galactose | cytosol | 3.2.1.22 | CP102288_1_2036 or CP102288_1_2116 or CP102288_1_2668 | -
alpha-galactosidase, putative / melibiase, putative / alpha-D-galactoside galactohydrolase, putative | H2O + Digalactosylceramide <=> Galactose + Cerebroside | cytosol | 3.2.1.22 | CP102288_1_2036 or CP102288_1_2116 or CP102288_1_2668 | -
alpha-galactosidase, putative / melibiase, putative / alpha-D-galactoside galactohydrolase, putative | H2O + DGDG <=> Galactose + MGDG | cytosol | 3.2.1.22 | CP102288_1_2036 or CP102288_1_2116 or CP102288_1_2668 | -
rxn03838 | H2O + Manninotriose => Galactose + Melibiose | cytosol | 3.2.1.22 | CP102288_1_2036 or CP102288_1_2116 or CP102288_1_2668 | -
melibiose galactohydrolase | H2O + Melibiose => D-Glucose + Galactose | cytosol | 3.2.1.22 | CP102288_1_2036 or CP102288_1_2116 or CP102288_1_2668 | -
alpha-D-galactosidase | H2O + Melibiose => beta-D-Glucose + alpha-D-Galactose | cytosol | 3.2.1.22 | CP102288_1_2036 or CP102288_1_2116 or CP102288_1_2668 | -
melibiose galactohydrolase | H2O + Melibiose => ALPHA-D-GLUCOSE + alpha-D-Galactose | cytosol | 3.2.1.22 | CP102288_1_2036 or CP102288_1_2116 or CP102288_1_2668 | -
Digalactosylceramide galactohydrolase | H2O + Digalactosylceramide => Galactose + Cerebroside | cytosol | 3.2.1.22 | CP102288_1_2036 or CP102288_1_2116 or CP102288_1_2668 | -
Digalactosyl-diacylglycerol galactohydrolase | H2O + DGDG => Galactose + MGDG | cytosol | 3.2.1.22 | CP102288_1_2036 or CP102288_1_2116 or CP102288_1_2668 | -
Galactosylglycerol galactohydrolase | H2O + Galactosylglycerol => Glycerol + beta D-Galactose | cytosol | 3.2.1.22 | CP102288_1_2036 or CP102288_1_2116 or CP102288_1_2668 | -
Galactosylglycerol galactohydrolase | H2O + Galactosylglycerol => Glycerol + alpha-D-Galactose | cytosol | 3.2.1.22 | CP102288_1_2036 or CP102288_1_2116 or CP102288_1_2668 | -
1-alpha-D-Galactosyl-myo-inositol galactohydrolase | H2O + Galactinol => L-Inositol + beta D-Galactose | cytosol | 3.2.1.22 | CP102288_1_2036 or CP102288_1_2116 or CP102288_1_2668 | -
1-alpha-D-Galactosyl-myo-inositol galactohydrolase | H2O + Galactinol => L-Inositol + alpha-D-Galactose | cytosol | 3.2.1.22 | CP102288_1_2036 or CP102288_1_2116 or CP102288_1_2668 | -
Epimelibiose galactohydrolase | H2O + Epimelibiose => alpha-D-Galactose + ALPHA-D-MANNOSE | cytosol | 3.2.1.22 | CP102288_1_2036 or CP102288_1_2116 or CP102288_1_2668 | -
Melibiitol galactohydrolase | H2O + Melibiitol => Sorbitol + beta D-Galactose | cytosol | 3.2.1.22 | CP102288_1_2036 or CP102288_1_2116 or CP102288_1_2668 | -
Melibiitol galactohydrolase | H2O + Melibiitol => Sorbitol + alpha-D-Galactose | cytosol | 3.2.1.22 | CP102288_1_2036 or CP102288_1_2116 or CP102288_1_2668 | -
R03634 | H2O + Stachyose => Melitose + beta D-Galactose | cytosol | 3.2.1.22 | CP102288_1_2036 or CP102288_1_2116 or CP102288_1_2668 | -
R03634 | H2O + Stachyose => Melitose + alpha-D-Galactose | cytosol | 3.2.1.22 | CP102288_1_2036 or CP102288_1_2116 or CP102288_1_2668 | -
Digalactosylceramide galactohydrolase | H2O + Digalactosylceramide => beta D-Galactose + Cerebroside | cytosol | 3.2.1.22 | CP102288_1_2036 or CP102288_1_2116 or CP102288_1_2668 | -
Digalactosylceramide galactohydrolase | H2O + Digalactosylceramide => Cerebroside + alpha-D-Galactose | cytosol | 3.2.1.22 | CP102288_1_2036 or CP102288_1_2116 or CP102288_1_2668 | -
Digalactosyl-diacylglycerol galactohydrolase | H2O + 2,3-Di-O-acyl-1-O-(6-O-alpha-D-galactosyl-beta-D-galactosyl)-D- glycerol => beta D-Galactose + MGDG | cytosol | 3.2.1.22 | CP102288_1_2036 or CP102288_1_2116 or CP102288_1_2668 | -
Digalactosyl-diacylglycerol galactohydrolase | H2O + 2,3-Di-O-acyl-1-O-(6-O-alpha-D-galactosyl-beta-D-galactosyl)-D- glycerol => MGDG + alpha-D-Galactose | cytosol | 3.2.1.22 | CP102288_1_2036 or CP102288_1_2116 or CP102288_1_2668 | -
R05549 | H2O + Manninotriose => Melibiose + alpha-D-Galactose | cytosol | 3.2.1.22 | CP102288_1_2036 or CP102288_1_2116 or CP102288_1_2668 | -

Subsystem: melibiose degradation